One subsystem of EMBL GEMs Campylobacter curvus 525 92, a genome-scale metabolic model of Campylobacter curvus 525 92: 49 reactions and 25 genes.
The model file names no subsystems; reactions are grouped by the subsystem or pathway that their identifiers have in BiGG, VMH, KEGG or MetaCyc, so a group may be only a fragment of its pathway.

1. Adenylate kinase, EC 2.7.4.3
   AMP + ATP <-> 2 ADP  (cytosol)
   Genes: WP_009649933.1

2. Adenylate cyclase, EC 4.6.1.1
   ATP -> CAMP + Diphosphate  (cytosol)

3. 3',5'-cyclic-nucleotide phosphodiesterase, EC 3.1.4.53
   CAMP + H2O -> AMP + H+  (cytosol)
   Genes: WP_011991849.1

4. Ap4A synthetase, EC 2.7.7
   2 ATP + H+ -> P1,P4-Bis(5'-adenosyl) tetraphosphate + Diphosphate  (cytosol)
   Genes: WP_011991976.1

5. Ap4A hydrolase, EC 3.6.1.41
   P1,P4-Bis(5'-adenosyl) tetraphosphate + H2O -> 2 ADP + 2 H+  (cytosol)

6. ATP amine hydrolysis (spontaneous), EC 3.5.4.18
   ATP + H+ + H2O -> ITP + Ammonium  (cytosol)
   Genes: none (spontaneous)

7. Adentylate kinase (ITP)
   AMP + ITP <-> ADP + IDP  (cytosol)

8. Nucleoside triphosphate pyrophosphorylase (itp), EC 3.6.1.8
   H2O + ITP -> H+ + IMP + Diphosphate  (cytosol)
   Genes: WP_041743489.1

9. Cytidylate kinase (CMP), EC 2.7.4.25
   ATP + CMP <-> ADP + CDP  (cytosol)

10. Nucleoside-diphosphate kinase (ATP:CDP), EC 2.7.4.6
   ATP + CDP <-> ADP + CTP  (cytosol)
   Genes: ndk

11. Ribonucleoside triphosphate reductase  CTP, EC 1.17.4.2
   CTP + Reduced thioredoxin -> DCTP + H2O + Oxidized thioredoxin  (cytosol)
   Genes: WP_011991648.1

12. DCTP deaminase, EC 3.5.4.13
   DCTP + H+ + H2O -> DUTP + Ammonium  (cytosol)
   Genes: WP_002948812.1

13. Nucleoside-diphosphate kinase (ATP:dUDP), EC 2.7.4.6
   ATP + DUDP <-> ADP + DUTP  (cytosol)
   Genes: ndk

14. Nucleoside-diphosphate kinase (ATP:dCDP), EC 2.7.4.6
   ATP + DCDP <-> ADP + DCTP  (cytosol)
   Genes: ndk

15. Pyruvate kinase(4), EC 2.7.1.40
   CDP + H+ + Phosphoenolpyruvate -> CTP + Pyruvate  (cytosol)
   Genes: WP_011991983.1

16. Ribonucleoside-diphosphate reductase (CDP), EC 1.17.4.1
   CDP + Reduced thioredoxin -> DCDP + H2O + Oxidized thioredoxin  (cytosol)
   Genes: CCVT_RS09390 and WP_011991649.1

17. Deoxyadenylate kinase, EC 2.7.4.3
   ATP + DAMP <-> ADP + DADP  (cytosol)
   Genes: WP_009649933.1 or WP_011992175.1

18. Nucleoside-diphosphate kinase (ATP:dADP), EC 2.7.4.6
   ATP + DADP <-> ADP + DATP  (cytosol)
   Genes: ndk

19. Deoxyguanylate kinase (dGMP:ATP), EC 2.7.4.8
   ATP + DGMP <-> ADP + DGDP  (cytosol)
   Genes: WP_009651075.1

20. Nucleoside-diphosphate kinase (ATP:dGDP), EC 2.7.4.6
   ATP + DGDP <-> ADP + DGTP  (cytosol)
   Genes: ndk

21. Diguanylate cyclase
   2 GTP -> 2 Diphosphate + Cyclic diguanosine monophosphate  (cytosol)
   Genes: WP_009649697.1 or hsrA or WP_011991702.1 or WP_011991849.1 or WP_011992057.1 or WP_011992530.1 or WP_011992870.1 or CCVT_RS02140

22. DTMP kinase, EC 2.7.4.9
   ATP + DTMP <-> ADP + DTDP  (cytosol)
   Genes: WP_009650446.1

23. Nucleoside-diphosphate kinase (ATP:dTDP), EC 2.7.4.6
   ATP + DTDP <-> ADP + DTTP  (cytosol)
   Genes: ndk

24. Dihydrouracil dehydrogenase (NAD), EC 1.3.1.1
   5,6-dihydrouracil + NAD+ <-> H+ + NADH + Uracil  (cytosol)

25. Uracil phosphoribosyltransferase, EC 2.4.2.9
   5-Phospho-alpha-D-ribose 1-diphosphate + Uracil -> Diphosphate + UMP  (cytosol)
   Genes: WP_011992714.1

26. UMP kinase, EC 2.7.4.4
   ATP + UMP <-> ADP + UDP  (cytosol)
   Genes: pyrH

27. GTP amine hydrolysis (spontaneous)
   GTP + H+ + H2O -> Ammonium + XTP  (cytosol)
   Genes: none (spontaneous)

28. Nucleoside triphosphate pyrophosphorylase (xtp), EC 3.6.1.66
   H2O + XTP -> H+ + Diphosphate + Xanthosine 5'-phosphate  (cytosol)
   Genes: WP_041743489.1

29. Hypoxanthine phosphoribosyltransferase (Hypoxanthine), EC 2.4.2.8
   Hypoxanthine + 5-Phospho-alpha-D-ribose 1-diphosphate -> IMP + Diphosphate  (cytosol)
   Genes: WP_011992499.1

30. Linear diguanylate phosphodiesterase
   H2O + 5-Phosphoguanylyl(3->5)guanosine -> 2 GMP + H+  (cytosol)

31. Guanylate kinase (GMP:ATP), EC 2.7.4.8
   ATP + GMP <-> ADP + GDP  (cytosol)
   Genes: WP_009651075.1

32. Nucleoside-diphosphate kinase (ATP:GDP), EC 2.7.4.6
   ATP + GDP <-> ADP + GTP  (cytosol)
   Genes: ndk

33. Nucleoside-diphosphate kinase (ATP:UDP), EC 2.7.4.6
   ATP + UDP <-> ADP + UTP  (cytosol)
   Genes: ndk

34. Ribonucleoside triphosphate reductase  UTP, EC 1.17.4.2
   Reduced thioredoxin + UTP -> DUTP + H2O + Oxidized thioredoxin  (cytosol)
   Genes: WP_011991648.1

35. Nicotinate-nucleotide adenylyltransferase, EC 2.7.7.18
   ATP + H+ + Nicotinate D-ribonucleotide <-> Deamino-NAD+ + Diphosphate  (cytosol)
   Genes: WP_011991877.1

36. 5'-nucleotidase (dAMP), EC 3.1.3.89
   DAMP + H2O -> Deoxyadenosine + Phosphate  (cytosol)

37. Purine-nucleoside phosphorylase (Deoxyadenosine), EC 2.4.2.1
   Deoxyadenosine + Phosphate <-> 2-Deoxy-D-ribose 1-phosphate + Adenine  (cytosol)

38. Purine-nucleoside phosphorylase (Deoxyguanosine), EC 2.4.2.4
   Deoxyguanosine + Phosphate <-> 2-Deoxy-D-ribose 1-phosphate + Guanine  (cytosol)

39. Guanine phosphoribosyltransferase, EC 2.4.2.8
   Guanine + 5-Phospho-alpha-D-ribose 1-diphosphate -> GMP + Diphosphate  (cytosol)
   Genes: WP_011992499.1

40. Adenine phosphoribosyltransferase, EC 2.4.2.8
   Adenine + 5-Phospho-alpha-D-ribose 1-diphosphate -> AMP + Diphosphate  (cytosol)
   Genes: WP_009650138.1

41. Pyruvate kinase(2), EC 2.7.1.40
   H+ + Phosphoenolpyruvate + UDP -> Pyruvate + UTP  (cytosol)
   Genes: WP_011991983.1

42. Pyruvate kinase(3), EC 2.7.1.40
   GDP + H+ + Phosphoenolpyruvate -> GTP + Pyruvate  (cytosol)
   Genes: WP_011991983.1

43. Ribonucleoside-diphosphate reductase (ADP), EC 1.17.4.1
   ADP + Reduced thioredoxin -> DADP + H2O + Oxidized thioredoxin  (cytosol)
   Genes: CCVT_RS09390 and WP_011991649.1

44. Ribonucleoside-diphosphate reductase (GDP), EC 1.17.4.1
   GDP + Reduced thioredoxin -> DGDP + H2O + Oxidized thioredoxin  (cytosol)
   Genes: CCVT_RS09390 and WP_011991649.1

45. Ribonucleoside-diphosphate reductase (UDP), EC 1.17.4.1
   Reduced thioredoxin + UDP -> DUDP + H2O + Oxidized thioredoxin  (cytosol)
   Genes: CCVT_RS09390 and WP_011991649.1

46. Uridylate kinase (dUMP), EC 2.7.4.9
   ATP + DUMP <-> ADP + DUDP  (cytosol)
   Genes: WP_009650446.1

47. Ribonucleoside triphosphate reductase  ATP, EC 1.17.4.2
   ATP + Reduced thioredoxin -> DATP + H2O + Oxidized thioredoxin  (cytosol)
   Genes: WP_011991648.1

48. Ribonucleoside triphosphate reductase  GTP, EC 1.17.4.2
   GTP + Reduced thioredoxin -> DGTP + H2O + Oxidized thioredoxin  (cytosol)
   Genes: WP_011991648.1

49. Xanthine phosphoribosyltransferase, EC 2.4.2.8
   5-Phospho-alpha-D-ribose 1-diphosphate + Xanthine -> Diphosphate + Xanthosine 5'-phosphate  (cytosol)
   Genes: WP_011992499.1

Subsystem: Nucleotide Salvage Pathway